Nitrogen metabolism in Klebsiella pneumoniae 1191100241
Subsystem of AGORA2 Klebsiella pneumoniae 1191100241, a genome-scale metabolic model of Klebsiella pneumoniae 1191100241, version 2.01. It holds 4 reactions and 4 genes.
Reactions are grouped by the subsystem they have in other AGORA2 strains.

reaction | equation | compartment | EC | gene rule | PMID
HAMNOR: NADH:hydroxylamine oxidoreductase | H2O + NAD+ + Ammonium <-> 2 H+ + Hydroxylamine + NADH | cytoplasm | - | ISC_RS0118010 or WP_002896412.1 | -
NODOx: nitric oxide dioxygenase | NADH + 2 Nitric oxide + 2 O2 -> H+ + NAD+ + 2 Nitrate | cytoplasm | 1.14.12.17 | ISC_RS0124880 | -
NTRARy: nitrate reductase NADPH | H+ + NADPH + Nitrate -> H2O + NADP+ + Nitrite | cytoplasm | 1.7.1.3 | ISC_RS0115085 | -
NODOy: nitric oxide dioxygenase | NADPH + 2 Nitric oxide + 2 O2 -> H+ + NADP+ + 2 Nitrate | cytoplasm | 1.14.12.17 | ISC_RS0124880 | -